One subsystem of Path2Models BMID000000141404, a genome-scale metabolic model of Helicobacter pylori (strain B8): 1 reaction and 1 gene.
The model assigns no subsystems; reactions are grouped by the KEGG pathway of their KEGG reaction, so a group may be only a fragment of its pathway. Arrows are two-way because the pipeline did not curate directions.

reaction | equation | compartment | EC | gene rule | PMID
sedoheptulose-7-phosphate:D-glyceraldehyde-3-phosphate glycolaldehydetransferase | sedoheptulose 7-phosphate(2-) + 1-deoxy-1-imino-D-erythrose 4-phosphate <=> 3-amino-3-deoxy-D-fructose 6-phosphate + D-ribose 5-phosphate | intracellular | 2.2.1.-, 2.2.1.1 | HPB8_1207 | -

Subsystem: Biosynthesis of ansamycins